Lachnobacterium_bovis_C6A12_[LacbovC6A12_FD]-draft (thh32/MiMiC2): phosphopantothenate biosynthesis I
Organism: Lachnobacterium bovis C6A12
6 reactions and 3 genes.

1. 2-dehydropantoate formaldehyde-lyase (3-methyl-2-oxobutanoate-forming) (rxn00905_c0), EC 2.1.2.11
   3-Methyl-2-oxobutanoate + Formaldehyde → 2-Dehydropantoate  (cytosol)
   Genes: scaffold00008_82814_82032
   KEGG R01216; MetaNetX MNXR94792

2. 5,10-Methylenetetrahydrofolate:3-methyl-2-oxobutanoate hydroxymethyltransferase (rxn00912_c0), EC 2.1.2.11
   H2O + 5-10-Methylenetetrahydrofolate + 3-Methyl-2-oxobutanoate ⇌ Tetrahydrofolate + 2-Dehydropantoate  (cytosol)
   Genes: scaffold00008_82814_82032
   KEGG R01226; MetaNetX MNXR101702

3. (R)-Pantoate:beta-alanine ligase (AMP-forming) (rxn01791_c0), EC 6.3.2.1
   ATP + beta-Alanine + Pantoate → PPi + 2 H+ + AMP + PAN  (cytosol)
   Genes: scaffold00008_81875_81114
   KEGG R02473; MetaNetX MNXR102345

4. ATP:pantothenate 4'-phosphotransferase (rxn12510_c0), EC 2.7.1.33
   ATP + PAN → H+ + ADP + 4-phosphopantothenate  (cytosol)
   Genes: scaffold00009_51654_52430
   KEGG R03018; MetaNetX MNXR103050

5. ATP:pantothenate 4'-phosphotransferase (rxn02128_c0), EC 2.7.1.33
   ATP + Pantetheine → H+ + ADP + Phosphopantetheine  (cytosol)
   Genes: scaffold00009_51654_52430
   KEGG R02971; MetaNetX MNXR95885

6. ATP:pantothenate 4'-phosphotransferase (rxn03047_c0), EC 2.7.1.33
   ATP + N-Pantothenoylcysteine → H+ + ADP + (R)-4'-Phosphopantothenoyl-L-cysteine  (cytosol)
   Genes: scaffold00009_51654_52430
   KEGG R04391; MetaNetX MNXR95866